Purine and Pyrimidine Biosynthesis in Lactobacillus mucosae LM1
Subsystem of EMBL GEMs Lactobacillus mucosae LM1, a genome-scale metabolic model of Lactobacillus mucosae LM1. It holds 22 reactions and 21 genes.
The model file names no subsystems; reactions are grouped by the subsystem or pathway that their identifiers have in BiGG, VMH, KEGG or MetaCyc, so a group may be only a fragment of its pathway.

1. Phosphoribosylaminoimidazole carboxylase (mutase rxn), EC 5.4.99.18
   5-amino-1-(5-phospho-D-ribosyl)imidazole-4-carboxylate <-> 5-phosphoribosyl-5-carboxyaminoimidazole  (cytosol)
   Genes: purE [WP_033934896_1]

2. Aspartate carbamoyltransferase, EC 2.1.3.2
   L-Aspartate + Carbamoyl phosphate -> N-Carbamoyl-L-aspartate + H+ + Phosphate  (cytosol)
   Genes: WP_006499951.1

3. Dihydroorotase, EC 3.5.2.3
   (S)-Dihydroorotate + H2O <-> N-Carbamoyl-L-aspartate + H+  (cytosol)
   Genes: WP_006499950.1

4. CTP synthase (glutamine), EC 6.3.4.2
   ATP + L-Glutamine + H2O + UTP -> ADP + CTP + L-Glutamate + 2 H+ + Phosphate  (cytosol)
   Genes: AC1KBQ_RS00920 [WP_006499400_1]

5. Dihydoorotic acid dehydrogenase  irreversible, EC 1.3.99.11
   (S)-Dihydroorotate + O2 -> Hydrogen peroxide + Orotate  (cytosol)

6. Orotate phosphoribosyltransferase, EC 2.4.2.10
   Orotidine 5'-phosphate + Diphosphate <-> Orotate + 5-Phospho-alpha-D-ribose 1-diphosphate  (cytosol)
   Genes: WP_006500915.1

7. Glutamine phosphoribosyldiphosphate amidotransferase, EC 2.4.2.14
   L-Glutamine + H2O + 5-Phospho-alpha-D-ribose 1-diphosphate -> L-Glutamate + Diphosphate + 5-Phospho-beta-D-ribosylamine  (cytosol)
   Genes: WP_006499346.1

8. Phosphoribosylglycinamide synthase, EC 6.3.4.13
   ATP + Glycine + 5-Phospho-beta-D-ribosylamine <-> ADP + N1-(5-Phospho-D-ribosyl)glycinamide + H+ + Phosphate  (cytosol)
   Genes: WP_006499350.1

9. Phosphoribosylglycinamide formyltransferase, EC 2.1.2.2
   10-Formyltetrahydrofolate + N1-(5-Phospho-D-ribosyl)glycinamide <-> N2-Formyl-N1-(5-phospho-D-ribosyl)glycinamide + H+ + 5,6,7,8-Tetrahydrofolate  (cytosol)
   Genes: WP_006499348.1

10. Phosphoribosylaminoimidazolecarboxamide formyltransferase, EC 2.1.2.3
   10-Formyltetrahydrofolate + 5-Amino-1-(5-Phospho-D-ribosyl)imidazole-4-carboxamide <-> 5-Formamido-1-(5-phospho-D-ribosyl)imidazole-4-carboxamide + 5,6,7,8-Tetrahydrofolate  (cytosol)
   Genes: WP_006499349.1

11. Orotidine-5'-phosphate decarboxylase, EC 4.1.1.23
   H+ + Orotidine 5'-phosphate -> CO2 + UMP  (cytosol)
   Genes: WP_006500914.1

12. Phosphoribosylaminoimidazole synthase, EC 6.3.3.1
   ATP + 2-(Formamido)-N1-(5-phospho-D-ribosyl)acetamidine -> ADP + 5-amino-1-(5-phospho-D-ribosyl)imidazole + 2 H+ + Phosphate  (cytosol)
   Genes: WP_006499347.1

13. Phosphoribosylaminoimidazole carboxylase, EC 6.3.4.18
   5-amino-1-(5-phospho-D-ribosyl)imidazole + ATP + Bicarbonate -> 5-phosphoribosyl-5-carboxyaminoimidazole + ADP + H+ + Phosphate  (cytosol)
   Genes: WP_006499340.1

14. Phosphoribosylaminoimidazolesuccinocarboxamide synthase, EC 6.3.2.6
   5-amino-1-(5-phospho-D-ribosyl)imidazole-4-carboxylate + L-Aspartate + ATP -> (S)-2-[5-Amino-1-(5-phospho-D-ribosyl)imidazole-4-carboxamido]succinate + ADP + H+ + Phosphate  (cytosol)
   Genes: WP_006499342.1

15. Adenylosuccinate lyase, EC 4.3.2.2
   (S)-2-[5-Amino-1-(5-phospho-D-ribosyl)imidazole-4-carboxamido]succinate <-> 5-Amino-1-(5-Phospho-D-ribosyl)imidazole-4-carboxamide + Fumarate  (cytosol)
   Genes: WP_006499341.1

16. Adenylsuccinate lyase, EC 4.3.2.2
   N6-(1,2-Dicarboxyethyl)-AMP <-> AMP + Fumarate  (cytosol)
   Genes: WP_006499341.1

17. Adenylosuccinate synthase, EC 6.3.4.4
   L-Aspartate + GTP + IMP -> N6-(1,2-Dicarboxyethyl)-AMP + GDP + 2 H+ + Phosphate  (cytosol)
   Genes: WP_006500911.1

18. Guanylate kinase  GMPdATP, EC 2.7.4.8
   DATP + GMP <-> DADP + GDP  (cytosol)
   Genes: gmk [WP_006499602_1] or WP_033934782.1

19. GMP reductase, EC 1.7.1.7
   GMP + 2 H+ + NADPH -> IMP + NADP+ + Ammonium  (cytosol)
   Genes: WP_006500910.1

20. IMP dehydrogenase, EC 1.1.1.205
   H2O + IMP + NAD+ -> H+ + NADH + Xanthosine 5'-phosphate  (cytosol)
   Genes: guaB [WP_006499311_1]

21. GMP synthase, EC 6.3.5.2
   ATP + Ammonium + Xanthosine 5'-phosphate -> AMP + GMP + 2 H+ + Diphosphate  (cytosol)
   Genes: WP_006500548.1

22. GMP synthase, EC 6.3.5.2
   ATP + L-Glutamine + H2O + Xanthosine 5'-phosphate -> AMP + L-Glutamate + GMP + 2 H+ + Diphosphate  (cytosol)
   Genes: WP_006500536.1 or WP_006500548.1